Pathway: Fatty acid biosynthesis - Salmonella enterica subsp. enterica serovar Heidelberg B182
KEGG pathway shb00061
Organism: Salmonella enterica subsp. enterica serovar Heidelberg B182 (Prokaryotes > Bacteria > Enterobacteria > Salmonella)
Derived from the reference map by orthology, which does not show that the pathway is active here.
Class: Metabolism > Lipid metabolism

## Fatty acid biosynthesis, elongation (module M00083, complete in this genome)
(1) Acetyl-[acyl-carrier protein] + Malonyl-[acyl-carrier protein] => Acetoacetyl-[acp]. Acetyl-[acyl-carrier protein] + Malonyl-[acyl-carrier protein] <=> Acetoacetyl-[acp] + CO2 + Acyl-carrier protein (R04355, EC 2.3.1.179, 2.3.1.41). Catalysed by 3-oxoacyl-[acyl-carrier-protein] synthase I: SU5_02973; 3-oxoacyl-[acyl-carrier-protein] synthase II: SU5_01823.
(2) Acetoacetyl-[acp] <=> (3R)-3-Hydroxybutanoyl-[acyl-carrier protein]. (3R)-3-Hydroxybutanoyl-[acyl-carrier protein] + NADP+ <=> Acetoacetyl-[acp] + NADPH + H+ (R04533, EC 1.1.1.100). Catalysed by 3-oxoacyl-[acyl-carrier protein] reductase: SU5_01821, SU5_03525.
(3) (3R)-3-Hydroxybutanoyl-[acyl-carrier protein] <=> But-2-enoyl-[acyl-carrier protein]. (3R)-3-Hydroxybutanoyl-[acyl-carrier protein] <=> But-2-enoyl-[acyl-carrier protein] + H2O (R04428, EC 4.2.1.59). Catalysed by 3-hydroxyacyl-[acyl-carrier protein] dehydratase / trans-2-decenoyl-[acyl-carrier protein] isomerase: SU5_01702; 3-hydroxyacyl-[acyl-carrier-protein] dehydratase: SU5_0876.
(4) But-2-enoyl-[acyl-carrier protein] <=> Butyryl-[acp]. Butyryl-[acp] + NAD+ <=> But-2-enoyl-[acyl-carrier protein] + NADH + H+ (R04429, EC 1.3.1.9). Catalysed by enoyl-[acyl-carrier protein] reductase I: SU5_02309. Alternatively: Butyryl-[acp] + NADP+ <=> But-2-enoyl-[acyl-carrier protein] + NADPH + H+ (R04430, EC 1.3.1.10). Catalysed by enoyl-[acyl-carrier protein] reductase I: SU5_02309.
(5) Butyryl-[acp] + Malonyl-[acyl-carrier protein] => 3-Oxohexanoyl-[acp]. Butyryl-[acp] + Malonyl-[acyl-carrier protein] <=> 3-Oxohexanoyl-[acp] + CO2 + Acyl-carrier protein (R04952, EC 2.3.1.179, 2.3.1.41). Catalysed by 3-oxoacyl-[acyl-carrier-protein] synthase I: SU5_02973; 3-oxoacyl-[acyl-carrier-protein] synthase II: SU5_01823.
(6) 3-Oxohexanoyl-[acp] <=> (3R)-3-Hydroxyhexanoyl-[acyl-carrier protein]. (3R)-3-Hydroxyhexanoyl-[acyl-carrier protein] + NADP+ <=> 3-Oxohexanoyl-[acp] + NADPH + H+ (R04953, EC 1.1.1.100). Catalysed by 3-oxoacyl-[acyl-carrier protein] reductase: SU5_01821, SU5_03525.
(7) (3R)-3-Hydroxyhexanoyl-[acyl-carrier protein] <=> trans-Hex-2-enoyl-[acp]. (3R)-3-Hydroxyhexanoyl-[acyl-carrier protein] <=> trans-Hex-2-enoyl-[acp] + H2O (R04954, EC 4.2.1.59). Catalysed by 3-hydroxyacyl-[acyl-carrier protein] dehydratase / trans-2-decenoyl-[acyl-carrier protein] isomerase: SU5_01702; 3-hydroxyacyl-[acyl-carrier-protein] dehydratase: SU5_0876.
(8) trans-Hex-2-enoyl-[acp] <=> Hexanoyl-[acp]. Hexanoyl-[acp] + NAD+ <=> trans-Hex-2-enoyl-[acp] + NADH + H+ (R04955, EC 1.3.1.9). Catalysed by enoyl-[acyl-carrier protein] reductase I: SU5_02309. Alternatively: Hexanoyl-[acp] + NADP+ <=> trans-Hex-2-enoyl-[acp] + NADPH + H+ (R04956, EC 1.3.1.10). Catalysed by enoyl-[acyl-carrier protein] reductase I: SU5_02309.
(9) Hexanoyl-[acp] + Malonyl-[acyl-carrier protein] => 3-Oxooctanoyl-[acp]. Hexanoyl-[acp] + Malonyl-[acyl-carrier protein] <=> 3-Oxooctanoyl-[acp] + CO2 + Acyl-carrier protein (R04957, EC 2.3.1.179, 2.3.1.41). Catalysed by 3-oxoacyl-[acyl-carrier-protein] synthase I: SU5_02973; 3-oxoacyl-[acyl-carrier-protein] synthase II: SU5_01823.
(10) 3-Oxooctanoyl-[acp] <=> (3R)-3-Hydroxyoctanoyl-[acyl-carrier protein]. (3R)-3-Hydroxyoctanoyl-[acyl-carrier protein] + NADP+ <=> 3-Oxooctanoyl-[acp] + NADPH + H+ (R04536, EC 1.1.1.100). Catalysed by 3-oxoacyl-[acyl-carrier protein] reductase: SU5_01821, SU5_03525.
(11) (3R)-3-Hydroxyoctanoyl-[acyl-carrier protein] <=> trans-Oct-2-enoyl-[acp]. (3R)-3-Hydroxyoctanoyl-[acyl-carrier protein] <=> trans-Oct-2-enoyl-[acp] + H2O (R04537, EC 4.2.1.59). Catalysed by 3-hydroxyacyl-[acyl-carrier protein] dehydratase / trans-2-decenoyl-[acyl-carrier protein] isomerase: SU5_01702; 3-hydroxyacyl-[acyl-carrier-protein] dehydratase: SU5_0876.
(12) trans-Oct-2-enoyl-[acp] <=> Octanoyl-[acp]. Octanoyl-[acp] + NAD+ <=> trans-Oct-2-enoyl-[acp] + NADH + H+ (R04958, EC 1.3.1.9). Catalysed by enoyl-[acyl-carrier protein] reductase I: SU5_02309. Alternatively: Octanoyl-[acp] + NADP+ <=> trans-Oct-2-enoyl-[acp] + NADPH + H+ (R04959, EC 1.3.1.10). Catalysed by enoyl-[acyl-carrier protein] reductase I: SU5_02309.
(13) Octanoyl-[acp] + Malonyl-[acyl-carrier protein] => 3-Oxodecanoyl-[acp]. Octanoyl-[acp] + Malonyl-[acyl-carrier protein] <=> 3-Oxodecanoyl-[acp] + CO2 + Acyl-carrier protein (R04960, EC 2.3.1.179, 2.3.1.41). Catalysed by 3-oxoacyl-[acyl-carrier-protein] synthase I: SU5_02973; 3-oxoacyl-[acyl-carrier-protein] synthase II: SU5_01823.
(14) 3-Oxodecanoyl-[acp] <=> (3R)-3-Hydroxydecanoyl-[acyl-carrier protein]. (3R)-3-Hydroxydecanoyl-[acyl-carrier protein] + NADP+ <=> 3-Oxodecanoyl-[acp] + NADPH (R04534, EC 1.1.1.100). Catalysed by 3-oxoacyl-[acyl-carrier protein] reductase: SU5_01821, SU5_03525.
(15) (3R)-3-Hydroxydecanoyl-[acyl-carrier protein] <=> trans-Dec-2-enoyl-[acp]. (3R)-3-Hydroxydecanoyl-[acyl-carrier protein] <=> trans-Dec-2-enoyl-[acp] + H2O (R04535, EC 4.2.1.59). Catalysed by 3-hydroxyacyl-[acyl-carrier protein] dehydratase / trans-2-decenoyl-[acyl-carrier protein] isomerase: SU5_01702; 3-hydroxyacyl-[acyl-carrier-protein] dehydratase: SU5_0876.
(16) trans-Dec-2-enoyl-[acp] <=> Decanoyl-[acp]. Decanoyl-[acp] + NAD+ <=> trans-Dec-2-enoyl-[acp] + NADH + H+ (R04961, EC 1.3.1.9). Catalysed by enoyl-[acyl-carrier protein] reductase I: SU5_02309. Alternatively: Decanoyl-[acp] + NADP+ <=> trans-Dec-2-enoyl-[acp] + NADPH + H+ (R04962, EC 1.3.1.10). Catalysed by enoyl-[acyl-carrier protein] reductase I: SU5_02309.
(17) Decanoyl-[acp] + Malonyl-[acyl-carrier protein] => 3-Oxododecanoyl-[acp]. Decanoyl-[acp] + Malonyl-[acyl-carrier protein] <=> 3-Oxododecanoyl-[acp] + CO2 + Acyl-carrier protein (R04963, EC 2.3.1.179, 2.3.1.41). Catalysed by 3-oxoacyl-[acyl-carrier-protein] synthase I: SU5_02973; 3-oxoacyl-[acyl-carrier-protein] synthase II: SU5_01823.
(18) 3-Oxododecanoyl-[acp] <=> (3R)-3-Hydroxydodecanoyl-[acyl-carrier protein]. (3R)-3-Hydroxydodecanoyl-[acyl-carrier protein] + NADP+ <=> 3-Oxododecanoyl-[acp] + NADPH + H+ (R04964, EC 1.1.1.100). Catalysed by 3-oxoacyl-[acyl-carrier protein] reductase: SU5_01821, SU5_03525.
(19) (3R)-3-Hydroxydodecanoyl-[acyl-carrier protein] <=> trans-Dodec-2-enoyl-[acp]. (3R)-3-Hydroxydodecanoyl-[acyl-carrier protein] <=> trans-Dodec-2-enoyl-[acp] + H2O (R04965, EC 4.2.1.59). Catalysed by 3-hydroxyacyl-[acyl-carrier protein] dehydratase / trans-2-decenoyl-[acyl-carrier protein] isomerase: SU5_01702; 3-hydroxyacyl-[acyl-carrier-protein] dehydratase: SU5_0876.
(20) trans-Dodec-2-enoyl-[acp] <=> Dodecanoyl-[acyl-carrier protein]. Dodecanoyl-[acyl-carrier protein] + NAD+ <=> trans-Dodec-2-enoyl-[acp] + NADH + H+ (R04724, EC 1.3.1.9). Catalysed by enoyl-[acyl-carrier protein] reductase I: SU5_02309. Alternatively: Dodecanoyl-[acyl-carrier protein] + NADP+ <=> trans-Dodec-2-enoyl-[acp] + NADPH + H+ (R04725, EC 1.3.1.10). Catalysed by enoyl-[acyl-carrier protein] reductase I: SU5_02309.
(21) Dodecanoyl-[acyl-carrier protein] + Malonyl-[acyl-carrier protein] => 3-Oxotetradecanoyl-[acp]. Dodecanoyl-[acyl-carrier protein] + Malonyl-[acyl-carrier protein] <=> 3-Oxotetradecanoyl-[acp] + CO2 + Acyl-carrier protein (R04726, EC 2.3.1.179, 2.3.1.41). Catalysed by 3-oxoacyl-[acyl-carrier-protein] synthase I: SU5_02973; 3-oxoacyl-[acyl-carrier-protein] synthase II: SU5_01823.
(22) 3-Oxotetradecanoyl-[acp] <=> (3R)-3-Hydroxytetradecanoyl-[acyl-carrier protein]. (3R)-3-Hydroxytetradecanoyl-[acyl-carrier protein] + NADP+ <=> 3-Oxotetradecanoyl-[acp] + NADPH + H+ (R04566, EC 1.1.1.100). Catalysed by 3-oxoacyl-[acyl-carrier protein] reductase: SU5_01821, SU5_03525.
(23) (3R)-3-Hydroxytetradecanoyl-[acyl-carrier protein] <=> trans-Tetradec-2-enoyl-[acp]. (3R)-3-Hydroxytetradecanoyl-[acyl-carrier protein] <=> trans-Tetradec-2-enoyl-[acp] + H2O (R04568, EC 4.2.1.59). Catalysed by 3-hydroxyacyl-[acyl-carrier protein] dehydratase / trans-2-decenoyl-[acyl-carrier protein] isomerase: SU5_01702; 3-hydroxyacyl-[acyl-carrier-protein] dehydratase: SU5_0876.
(24) trans-Tetradec-2-enoyl-[acp] <=> Tetradecanoyl-[acp]. Tetradecanoyl-[acp] + NAD+ <=> trans-Tetradec-2-enoyl-[acp] + NADH + H+ (R04966, EC 1.3.1.9). Catalysed by enoyl-[acyl-carrier protein] reductase I: SU5_02309. Alternatively: Tetradecanoyl-[acp] + NADP+ <=> trans-Tetradec-2-enoyl-[acp] + NADPH + H+ (R04967, EC 1.3.1.10). Catalysed by enoyl-[acyl-carrier protein] reductase I: SU5_02309.
(25) Tetradecanoyl-[acp] + Malonyl-[acyl-carrier protein] => 3-Oxohexadecanoyl-[acp]. Tetradecanoyl-[acp] + Malonyl-[acyl-carrier protein] <=> 3-Oxohexadecanoyl-[acp] + CO2 + Acyl-carrier protein (R04968, EC 2.3.1.179, 2.3.1.41). Catalysed by 3-oxoacyl-[acyl-carrier-protein] synthase I: SU5_02973; 3-oxoacyl-[acyl-carrier-protein] synthase II: SU5_01823.
(26) 3-Oxohexadecanoyl-[acp] <=> (3R)-3-Hydroxypalmitoyl-[acyl-carrier protein]. (3R)-3-Hydroxypalmitoyl-[acyl-carrier protein] + NADP+ <=> 3-Oxohexadecanoyl-[acp] + NADPH + H+ (R04543, EC 1.1.1.100). Catalysed by 3-oxoacyl-[acyl-carrier protein] reductase: SU5_01821, SU5_03525.
(27) (3R)-3-Hydroxypalmitoyl-[acyl-carrier protein] <=> trans-Hexadec-2-enoyl-[acp]. (3R)-3-Hydroxypalmitoyl-[acyl-carrier protein] <=> trans-Hexadec-2-enoyl-[acp] + H2O (R04544, EC 4.2.1.59). Catalysed by 3-hydroxyacyl-[acyl-carrier protein] dehydratase / trans-2-decenoyl-[acyl-carrier protein] isomerase: SU5_01702; 3-hydroxyacyl-[acyl-carrier-protein] dehydratase: SU5_0876.
(28) trans-Hexadec-2-enoyl-[acp] <=> Hexadecanoyl-[acp]. Hexadecanoyl-[acp] + NAD+ <=> trans-Hexadec-2-enoyl-[acp] + NADH + H+ (R04969, EC 1.3.1.9). Catalysed by enoyl-[acyl-carrier protein] reductase I: SU5_02309. Alternatively: Hexadecanoyl-[acp] + NADP+ <=> trans-Hexadec-2-enoyl-[acp] + NADPH + H+ (R04970, EC 1.3.1.10). Catalysed by enoyl-[acyl-carrier protein] reductase I: SU5_02309.

## Fatty acid biosynthesis, initiation (module M00082, complete in this genome)
(1) Acetyl-CoA <=> Malonyl-CoA. ATP + Acetyl-CoA + HCO3- <=> ADP + Orthophosphate + Malonyl-CoA (R00742, EC 6.4.1.2). Catalysed by acetyl-CoA carboxylase, biotin carboxylase subunit: SU5_03864; acetyl-CoA carboxylase carboxyl transferase subunit alpha: SU5_0881; acetyl-CoA carboxylase carboxyl transferase subunit beta: SU5_02961; acetyl-CoA carboxylase biotin carboxyl carrier protein: SU5_03863.
(2) Malonyl-CoA => Malonyl-[acyl-carrier protein]. Malonyl-CoA + Acyl-carrier protein <=> CoA + Malonyl-[acyl-carrier protein] (R01626, EC 2.3.1.39). Catalysed by [acyl-carrier-protein] S-malonyltransferase: SU5_01820.
(3) From the substrate of step 1: Acetyl-CoA => Acetyl-[acyl-carrier protein]. Reaction R01624. No gene is listed for this step.
(4) Acetyl-[acyl-carrier protein] + Malonyl-[acyl-carrier protein] => Acetoacetyl-[acp]. Reaction R04355 (SU5_02973, SU5_01823), as in step 1 of module M00083.
- Alternative to steps 3-4: Acetyl-CoA + Malonyl-[acyl-carrier protein] => Acetoacetyl-[acp]. Acetyl-CoA + Malonyl-[acyl-carrier protein] <=> Acetoacetyl-[acp] + CoA + CO2 (R10707, EC 2.3.1.180). Catalysed by 3-oxoacyl-[acyl-carrier-protein] synthase III: SU5_01819.

## Further reactions
- Hexadecanoic acid => Palmitoyl-CoA. ATP + Hexadecanoic acid + CoA <=> AMP + Palmitoyl-CoA + Diphosphate (R01280, EC 6.2.1.3). Catalysed by long-chain-fatty-acid---CoA ligase: SU5_02421.
- Acyl-[acyl-carrier protein] + Malonyl-[acyl-carrier protein] => 3-Oxoacyl-[acyl-carrier protein]. Acyl-[acyl-carrier protein] + Malonyl-[acyl-carrier protein] <=> 3-Oxoacyl-[acyl-carrier protein] + CO2 + Acyl-carrier protein (R02768, EC 2.3.1.179, 2.3.1.41). Catalysed by 3-oxoacyl-[acyl-carrier-protein] synthase I: SU5_02973; 3-oxoacyl-[acyl-carrier-protein] synthase II: SU5_01823.
- 3-Oxoacyl-[acyl-carrier protein] <=> (3R)-3-Hydroxyacyl-[acyl-carrier protein]. (3R)-3-Hydroxyacyl-[acyl-carrier protein] + NADP+ <=> 3-Oxoacyl-[acyl-carrier protein] + NADPH + H+ (R02767, EC 1.1.1.100). Catalysed by 3-oxoacyl-[acyl-carrier protein] reductase: SU5_01821, SU5_03525.
- (3R)-3-Hydroxyacyl-[acyl-carrier protein] <=> trans-2,3-Dehydroacyl-[acyl-carrier protein]. (3R)-3-Hydroxyacyl-[acyl-carrier protein] <=> trans-2,3-Dehydroacyl-[acyl-carrier protein] + H2O (R10208, EC 4.2.1.59). Catalysed by 3-hydroxyacyl-[acyl-carrier protein] dehydratase / trans-2-decenoyl-[acyl-carrier protein] isomerase: SU5_01702; 3-hydroxyacyl-[acyl-carrier-protein] dehydratase: SU5_0876.
- trans-2,3-Dehydroacyl-[acyl-carrier protein] <=> Acyl-[acyl-carrier protein]. Acyl-[acyl-carrier protein] + NAD+ <=> trans-2,3-Dehydroacyl-[acyl-carrier protein] + NADH + H+ (R01403, EC 1.3.1.9). Catalysed by enoyl-[acyl-carrier protein] reductase I: SU5_02309.
- trans-2,3-Dehydroacyl-[acyl-carrier protein] <=> Acyl-[acyl-carrier protein]. Acyl-[acyl-carrier protein] + NADP+ <=> trans-2,3-Dehydroacyl-[acyl-carrier protein] + NADPH + H+ (R01404, EC 1.3.1.10). Catalysed by enoyl-[acyl-carrier protein] reductase I: SU5_02309.
- Hexadecanoyl-[acp] + Malonyl-[acyl-carrier protein] => 3-Oxostearoyl-[acp]. Hexadecanoyl-[acp] + Malonyl-[acyl-carrier protein] <=> 3-Oxostearoyl-[acp] + Acyl-carrier protein + CO2 (R07762, EC 2.3.1.179, 2.3.1.41). Catalysed by 3-oxoacyl-[acyl-carrier-protein] synthase I: SU5_02973; 3-oxoacyl-[acyl-carrier-protein] synthase II: SU5_01823.
- 3-Oxostearoyl-[acp] <=> (3R)-3-Hydroxyoctadecanoyl-[acyl-carrier protein]. 3-Oxostearoyl-[acp] + NADPH + H+ <=> (3R)-3-Hydroxyoctadecanoyl-[acyl-carrier protein] + NADP+ (R07763, EC 1.1.1.100). Catalysed by 3-oxoacyl-[acyl-carrier protein] reductase: SU5_01821, SU5_03525.
- (3R)-3-Hydroxyoctadecanoyl-[acyl-carrier protein] <=> (2E)-Octadecenoyl-[acp]. (3R)-3-Hydroxyoctadecanoyl-[acyl-carrier protein] <=> (2E)-Octadecenoyl-[acp] + H2O (R07764, EC 2.3.1.-, 4.2.1.-). Catalysed by 3-hydroxyacyl-[acyl-carrier-protein] dehydratase: SU5_0876.
- (2E)-Octadecenoyl-[acp] <=> Octadecanoyl-[acyl-carrier protein]. (2E)-Octadecenoyl-[acp] + NADH + H+ <=> Octadecanoyl-[acyl-carrier protein] + NAD+ (R07765, EC 1.3.1.9). Catalysed by enoyl-[acyl-carrier protein] reductase I: SU5_02309.
- trans-Dec-2-enoyl-[acp] <=> cis-Dec-3-enoyl-[acp] (R07639, EC 5.3.3.14). Catalysed by 3-hydroxyacyl-[acyl-carrier protein] dehydratase / trans-2-decenoyl-[acyl-carrier protein] isomerase: SU5_01702.
- Long-chain fatty acid => Long-chain acyl-CoA. ATP + Long-chain fatty acid + CoA <=> AMP + Diphosphate + Long-chain acyl-CoA (R00390, EC 6.2.1.3). Catalysed by long-chain-fatty-acid---CoA ligase: SU5_02421.

## Compounds on the reference map, across all species
Acetyl-CoA; Malonyl-CoA; Palmitoyl-CoA; Acyl-[acyl-carrier protein]; Acyl-carrier protein; Hexadecanoic acid; Malonate; Long-chain fatty acid; 3-Oxoacyl-[acyl-carrier protein]; trans-2,3-Dehydroacyl-[acyl-carrier protein]; (9Z)-Octadecenoic acid; Oleoyl-[acyl-carrier protein]; Malonyl-[acyl-carrier protein]; (3R)-3-Hydroxyacyl-[acyl-carrier protein]; Octadecanoic acid; Decanoic acid; Dodecanoic acid; Long-chain acyl-CoA; Acetyl-[acyl-carrier protein]; Octadecanoyl-[acyl-carrier protein]; cis-Dec-3-enoyl-[acp]; But-2-enoyl-[acyl-carrier protein]; (3R)-3-Hydroxybutanoyl-[acyl-carrier protein]; (3R)-3-Hydroxydecanoyl-[acyl-carrier protein]; (3R)-3-Hydroxyoctanoyl-[acyl-carrier protein]; (3R)-3-Hydroxypalmitoyl-[acyl-carrier protein]; (3R)-3-Hydroxytetradecanoyl-[acyl-carrier protein]; Dodecanoyl-[acyl-carrier protein]; Acetoacetyl-[acp]; Butyryl-[acp]; 3-Oxohexanoyl-[acp]; (3R)-3-Hydroxyhexanoyl-[acyl-carrier protein]; trans-Hex-2-enoyl-[acp]; Hexanoyl-[acp]; 3-Oxooctanoyl-[acp]; trans-Oct-2-enoyl-[acp]; Octanoyl-[acp]; 3-Oxodecanoyl-[acp]; trans-Dec-2-enoyl-[acp]; Decanoyl-[acp]; 3-Oxododecanoyl-[acp]; (3R)-3-Hydroxydodecanoyl-[acyl-carrier protein]; trans-Dodec-2-enoyl-[acp]; 3-Oxotetradecanoyl-[acp]; trans-Tetradec-2-enoyl-[acp]; Tetradecanoyl-[acp]; 3-Oxohexadecanoyl-[acp]; trans-Hexadec-2-enoyl-[acp]; Hexadecanoyl-[acp]; Octanoic acid; Tetradecanoic acid; (9Z)-Hexadecenoic acid; 3-Oxostearoyl-[acp]; (3R)-3-Hydroxyoctadecanoyl-[acyl-carrier protein]; (2E)-Octadecenoyl-[acp]; Hexadecenoyl-[acyl-carrier protein]; Long-chain acyl-[acyl-carrier protein]; n-7 Unsaturated acyl-[acyl-carrier protein]

## Modules complete in this genome
- beta-Oxidation, acyl-CoA synthesis (M00086)
- Fatty acid biosynthesis, initiation (M00082)
- Fatty acid biosynthesis, elongation (M00083)

## Related pathways
- Citrate cycle (TCA cycle); Fatty acid degradation; Mycolic acid biosynthesis; beta-Alanine metabolism; Glycerolipid metabolism; Glycerophospholipid metabolism; Pyruvate metabolism; Lipoic acid metabolism
